Pentose phosphate pathway in Pseudomonas aeruginosa PAO1
Subsystem of Metabolic_model_2008_MOPS_acetate_lb1000_GPR (medeirosfilho1/Integration-paeruginosa), a genome-scale metabolic model of Pseudomonas aeruginosa PAO1. It holds 7 reactions and 7 genes.
The model file names no subsystems; reactions are grouped by the subsystem or pathway that their identifiers have in BiGG, VMH, KEGG or MetaCyc, so a group may be only a fragment of its pathway.

reaction | equation | compartment | EC | gene rule | PMID
EDA: 2-dehydro-3-deoxy-phosphogluconate aldolase | 2-Dehydro-3-deoxy-D-gluconate 6-phosphate -> Glyceraldehyde 3-phosphate + Pyruvate | cytosol | 4.1.2.14, 4.1.2.55 | PA3131 or PA3181 | -
TKT1: transketolase | alpha-D-Ribose 5-phosphate + D-Xylulose 5-phosphate <-> Glyceraldehyde 3-phosphate + Sedoheptulose 7-phosphate | cytosol | 2.2.1.1 | tktA [PA0548] | -
TKT2: transketolase | D-Erythrose 4-phosphate + D-Xylulose 5-phosphate <-> D-Fructose 6-phosphate + Glyceraldehyde 3-phosphate | cytosol | 2.2.1.1 | tktA [PA0548] | -
G6PI: Glucose-6-phosphate isomerase | D-Glucose 6-phosphate <-> beta-D-glucose 6-phosphate | cytosol | 5.1.3.15, 5.3.1.9 | pgi [PA4732] | -
PGL: 6-phosphogluconolactonase | 6-phospho-D-glucono-1,5-lactone + H2O -> 6-Phospho-D-gluconate + H+ | cytosol | 3.1.1.31 | pgl [PA3182] | -
RPI: ribose-5-phosphate isomerase | alpha-D-Ribose 5-phosphate <-> D-Ribulose 5-phosphate | cytosol | 5.3.1.6 | rpiA [PA0330] | -
RPE: ribulose 5-phosphate 3-epimerase | D-Ribulose 5-phosphate <-> D-Xylulose 5-phosphate | cytosol | 5.1.3.1 | rpe [PA0607] | -

Genes: PA3131, PA3181, pgi, pgl, rpe, rpiA, tktA